# Alanine, aspartate and glutamate metabolism - Prosthecochloris sp. SCSIO W1101
KEGG pathway prow00250
Organism: Prosthecochloris sp. SCSIO W1101 (Prokaryotes > Bacteria > Chlorobiota > Prosthecochloris)
Projected from a reference pathway through KEGG orthologs, so not all of it need apply to this organism.
Class: Metabolism > Amino acid metabolism

Reactions:
Succinate semialdehyde => Succinate. Succinate semialdehyde + NAD+ + H2O <=> Succinate + NADH + H+ (R00713, EC 1.2.1.16). Catalysed by succinate-semialdehyde dehydrogenase / glutarate-semialdehyde dehydrogenase: OO006_02365.
Succinate semialdehyde => Succinate. Succinate semialdehyde + NADP+ + H2O <=> Succinate + NADPH + H+ (R00714, EC 1.2.1.16, 1.2.1.79). Catalysed by succinate-semialdehyde dehydrogenase / glutarate-semialdehyde dehydrogenase: OO006_02365.
L-Glutamate <=> Ammonia + 2-Oxoglutarate. L-Glutamate + NADP+ + H2O <=> 2-Oxoglutarate + Ammonia + NADPH + H+ (R00248, EC 1.4.1.13). Catalysed by glutamate synthase (NADPH) large chain: gltB (OO006_09705); glutamate synthase (NADPH) small chain: OO006_03220, OO006_09700, OO006_11700.
L-Glutamine + 2-Oxoglutarate => L-Glutamate. 2 L-Glutamate + NADP+ <=> L-Glutamine + 2-Oxoglutarate + NADPH + H+ (R00114, EC 1.4.1.13). Catalysed by glutamate synthase (NADPH) large chain: gltB; glutamate synthase (NADPH) small chain: OO006_03220, OO006_09700, OO006_11700.
L-Glutamate => L-Glutamine. ATP + L-Glutamate + Ammonia <=> ADP + Orthophosphate + L-Glutamine (R00253, EC 6.3.1.2). Catalysed by glutamine synthetase: OO006_08915.
L-Glutamine => Ammonia + L-Glutamate. L-Glutamine + H2O <=> L-Glutamate + Ammonia (R00256, EC 3.5.1.2, 6.3.5.5). Catalysed by carbamoyl-phosphate synthase large subunit: carB (OO006_09870), carB (OO006_11175); carbamoyl-phosphate synthase small subunit: carA (OO006_01225); phosphoribosylformylglycinamidine synthase subunit PurQ / glutaminase: purQ (OO006_08510).
L-Glutamine => Carbamoyl phosphate. 2 ATP + L-Glutamine + HCO3- + H2O <=> 2 ADP + Orthophosphate + L-Glutamate + Carbamoyl phosphate (R00575, EC 6.3.5.5). Catalysed by carbamoyl-phosphate synthase large subunit: carB; carbamoyl-phosphate synthase small subunit: carA.
L-Glutamine => D-Glucosamine 6-phosphate. L-Glutamine + D-Fructose 6-phosphate <=> L-Glutamate + D-Glucosamine 6-phosphate (R00768, EC 2.6.1.16). Catalysed by glutamine---fructose-6-phosphate transaminase (isomerizing): glmS (OO006_00450).
L-Glutamine => 5-Phosphoribosylamine. 5-Phosphoribosylamine + Diphosphate + L-Glutamate <=> L-Glutamine + 5-Phospho-alpha-D-ribose 1-diphosphate + H2O (R01072, EC 2.4.2.14). Catalysed by amidophosphoribosyltransferase: purF (OO006_09450).
L-Alanine <=> Pyruvate. L-Alanine + 2-Oxoglutarate <=> Pyruvate + L-Glutamate (R00258, EC 2.6.1.2). Catalysed by alanine-synthesizing transaminase: OO006_03635.
Pyruvate => L-Alanine. L-Alanine + NAD+ + H2O <=> Pyruvate + Ammonia + NADH + H+ (R00396, EC 1.4.1.1). Catalysed by alanine dehydrogenase: OO006_04130.
L-Aspartate <=> Oxaloacetate. L-Aspartate + 2-Oxoglutarate <=> Oxaloacetate + L-Glutamate (R00355, EC 2.6.1.1). Catalysed by aspartate aminotransferase: OO006_07835.
L-Aspartate => Oxaloacetate. L-Aspartate + H2O + Oxygen <=> Oxaloacetate + Ammonia + Hydrogen peroxide (R00357, EC 1.4.3.16). Catalysed by L-aspartate oxidase: nadB (OO006_03475).
L-Aspartate => N6-(1,2-Dicarboxyethyl)-AMP. GTP + IMP + L-Aspartate <=> GDP + Orthophosphate + N6-(1,2-Dicarboxyethyl)-AMP (R01135, EC 6.3.4.4). Catalysed by adenylosuccinate synthase: OO006_01590.
N6-(1,2-Dicarboxyethyl)-AMP => Fumarate. N6-(1,2-Dicarboxyethyl)-AMP <=> Fumarate + AMP (R01083, EC 4.3.2.2). Catalysed by adenylosuccinate lyase: purB (OO006_07395).
L-Aspartate => N-Carbamoyl-L-aspartate. Carbamoyl phosphate + L-Aspartate <=> Orthophosphate + N-Carbamoyl-L-aspartate (R01397, EC 2.1.3.2). Catalysed by aspartate carbamoyltransferase catalytic subunit: OO006_03695.
L-Aspartate => N-(L-Arginino)succinate. ATP + L-Citrulline + L-Aspartate <=> AMP + Diphosphate + N-(L-Arginino)succinate (R01954, EC 6.3.4.5). Catalysed by argininosuccinate synthase: OO006_06115.
N-(L-Arginino)succinate => Fumarate. N-(L-Arginino)succinate <=> Fumarate + L-Arginine (R01086, EC 4.3.2.1). Catalysed by argininosuccinate lyase: OO006_03905, argH (OO006_06105).
